AGORA2 Lachnoclostridium nov ERR1022430: Ubiquinone and other terpenoid-quinone biosynthesis
Organism: Lachnoclostridium nov ERR1022430
14 reactions and 1 gene.
Reactions are grouped by the subsystem they have in other AGORA2 strains.

1. Chorismate pyruvate lyase, EC 4.1.3.40
   chorismate -> 4-hydroxybenzoate + Pyruvate  (cytoplasm)
   MetaNetX MNXR1161

2. Hydroxybenzoate octaprenyltransferase, EC 2.5.1.39
   4-hydroxybenzoate + all-trans-Octaprenyl diphosphate -> 3-Octaprenyl-4-hydroxybenzoate + Diphosphate  (cytoplasm)
   MetaNetX MNXR55621

3. Octaprenyl-hydroxybenzoate decarboxylase, EC 4.1.1.-
   3-Octaprenyl-4-hydroxybenzoate + H+ -> 2-Octaprenylphenol + CO2  (cytoplasm)
   MetaNetX MNXR3978

4. 2-Octaprenylphenol hydroxylase (anaerobic)
   2-Octaprenylphenol + 2 ATP + 3 H2O + NAD+ -> 2-Octaprenyl-6-hydroxyphenol + 2 ADP + 3 H+ + NADH + 2 phosphate  (cytoplasm)
   MetaNetX MNXR3981

5. 2-octaprenyl-6-hydroxyphenol methylase, EC 2.1.1.222, 2.1.1.64
   2-Octaprenyl-6-hydroxyphenol + S-Adenosyl-L-methionine -> 2-Octaprenyl-6-methoxyphenol + S-Adenosyl-L-homocysteine + H+  (cytoplasm)
   MetaNetX MNXR3953

6. 2-octaprenyl-6-methoxyphenol hydroxylase (anaerobic), EC 1.14.13.-
   2-Octaprenyl-6-methoxyphenol + 2 ATP + 3 H2O + NAD+ -> 2-Octaprenyl-6-methoxy-1,4-benzoquinol + 2 ADP + 3 H+ + NADH + 2 phosphate  (cytoplasm)

7. 2-Octaprenyl-6-methoxy-benzoquinol methylase, EC 2.1.1.201
   2-Octaprenyl-6-methoxy-1,4-benzoquinol + S-Adenosyl-L-methionine -> 2-Octaprenyl-3-methyl-6-methoxy- 1,4-benzoquinol + S-Adenosyl-L-homocysteine + H+  (cytoplasm)
   MetaNetX MNXR69584

8. 2-Octaprenyl-3-methyl-6-methoxy-1,4-benzoquinol hydroxylase (anaerobic), EC 1.14.13.-
   2-Octaprenyl-3-methyl-6-methoxy- 1,4-benzoquinol + 2 ATP + 3 H2O + NAD+ -> 2-Octaprenyl-3-methyl-5-hydroxy-6-methoxy-1,4-benzoquinol + 2 ADP + 3 H+ + NADH + 2 phosphate  (cytoplasm)
   MetaNetX MNXR69587

9. 3-Dimethylubiquinonol 3-methyltransferase, EC 2.1.1.64
   2-Octaprenyl-3-methyl-5-hydroxy-6-methoxy-1,4-benzoquinol + S-Adenosyl-L-methionine -> S-Adenosyl-L-homocysteine + H+ + Ubiquinol-8  (cytoplasm)
   MetaNetX MNXR1632

10. S-adenosylmethione:2-demthylmenaquinone methyltransferase (menaquinone 7), reversed, EC 2.1.1.163
   S-Adenosyl-L-homocysteine + H+ + Menaquinone 7 -> 2-Demethylmenaquinone 7 + S-Adenosyl-L-methionine  (cytoplasm)
   MetaNetX MNXR81103

11. 1,4-dihydroxy-2-naphthoate polyprenyltransferase, EC 2.5.1.74
   2-Demethylmenaquinone 7 + CO2 + NADH + Diphosphate -> 1,4-Dihydroxy-2-naphthoate + all-trans-Heptaprenyl diphosphate + NAD+  (cytoplasm)
   MetaNetX MNXR79883

12. 1,4-dihydroxy-2-naphthoate octaprenyltransferase, EC 2.5.1.74
   1,4-Dihydroxy-2-naphthoate + H+ + all-trans-Octaprenyl diphosphate -> 2-Demethylmenaquinol 8 + CO2 + Diphosphate  (cytoplasm)
   MetaNetX MNXR55224

13. S-adenosylmethione:2-demthylmenaquinole methyltransferase (menaquinone 8), EC 2.1.1.163
   2-Demethylmenaquinol 8 + S-Adenosyl-L-methionine -> S-Adenosyl-L-homocysteine + H+ + Menaquinol 8  (cytoplasm)
   MetaNetX MNXR710

14. 2-succinyl-5-enolpyruvyl-6-hydroxy-3-cyclohexene-1-carboxylic-acid synthase, EC 2.2.1.9
   2-Oxoglutarate + H+ + Isochorismate -> 2-Succinyl-5-enolpyruvyl-6-hydroxy-3-cyclohexene-1-carboxylate + CO2  (cytoplasm)
   Genes: ERR1022430.contigs.RAST.CDS.194
   MetaNetX MNXR57284